Sphingoglycolipid metabolism in Saccharomyces cerevisiae S288C
Subsystem of Model Exported from COBRA Toolbox (hongzhonglu/yeast_GEM_multi_omics_analysis), a genome-scale metabolic model of Saccharomyces cerevisiae S288C. It holds 4 reactions and 3 genes.

- mannosylinositol phosphorylceramide A (C26) + 1-phosphatidyl-1D-myo-inositol (1-16:0, 2-18:1) => inositol phosphomannosylinositol phosphoceramide A (C26) + diglyceride (1-16:0, 2-18:1) in the cytoplasm. inositolphosphotransferase (PI (1-16:0, 2-18:1) MIPC-A (C26)), encoded by IPT1 [YDR072C].
- ceramide-1 (C24) + 1-phosphatidyl-1D-myo-inositol (1-16:0, 2-18:1) => inositol-P-ceramide A (C24) + diglyceride (1-16:0, 2-18:1) in the cytoplasm. IPC synthase (PI (1-16:0, 2-18:1) ceramide-1 (C24)), encoded by KEI1 [YDR367W] and AUR1 [YKL004W].
- ceramide-1 (C24) + 1-phosphatidyl-1D-myo-inositol (1-18:1, 2-18:1) => inositol-P-ceramide A (C24) + diglyceride (1-18:1, 2-18:1) in the cytoplasm. IPC synthase (PI (1-18:1, 2-18:1) ceramide-1 (C24)), encoded by KEI1 [YDR367W] and AUR1 [YKL004W].
- ceramide-1 (C26) + 1-phosphatidyl-1D-myo-inositol (1-18:1, 2-18:1) => inositol-P-ceramide A (C26) + diglyceride (1-18:1, 2-18:1) in the cytoplasm. IPC synthase (PI (1-18:1, 2-18:1) ceramide-1 (C26)), encoded by KEI1 [YDR367W] and AUR1 [YKL004W].